Fluorobenzoate degradation in Cellulophaga algicola (strain DSM 14237 / IC166 / ACAM 630)
Subsystem of Path2Models BMID000000141668, a genome-scale metabolic model of Cellulophaga algicola (strain DSM 14237 / IC166 / ACAM 630). It holds 2 reactions and 1 gene.
The model assigns no subsystems; reactions are grouped by the KEGG pathway of their KEGG reaction, so a group may be only a fragment of its pathway. Arrows are two-way because the pipeline did not curate directions.

reaction | equation | compartment | EC | gene rule | PMID
4-fluoromuconolactone lactonohydrolase | H2O + 4-Fluoromuconolactone <=> 2 H(+) + maleylacetate + fluoride | intracellular | 3.1.1.45 | Celal_1462 | -
5-fluoromuconolactone lactonohydrolase | H2O + 5-Fluoromuconolactone <=> 2 H(+) + maleylacetate + fluoride | intracellular | 3.1.1.45 | Celal_1462 | -